One subsystem of 1196172.3 (emmamglass/PATHGENN), a genome-scale metabolic model of Listeria monocytogenes serotype 4b str. 02-1289: 3 reactions and 6 genes.
The model file names no subsystems; reactions are grouped by the subsystem or pathway that their identifiers have in BiGG, VMH, KEGG or MetaCyc, so a group may be only a fragment of its pathway.
Identifiers like lagg:B0E33_10030 are KEGG genes, often of other species, which seem to stand in for this genome's matching genes.

1. Acrylamidase, EC 3.5.1.4
   Acrylamide + H2O → Acrylate + NH3  (cytosol)
   Genes: lagg:B0E33_10030 or lmf:LMOf2365_2576 or fbt:D770_25305 or lmf:LMOf2365_0866

2. rxn03704, EC 1.13.11.2
   3-Vinylcatechol + O2 → 2-Hydroxy-6-oxoocta-2,4,7-trienoate + H+  (cytosol)
   Genes: lmf:LMOf2365_0677

3. rxn03798, EC 2.8.3.1
   Acetate + Lactoyl-CoA ⇌ Acetyl-CoA + L-Lactate  (cytosol)
   Genes: lmf:LMOf2365_2204

Subsystem: Styrene degradation